Pentose phosphate pathway in Marinobacter adhaerens HP15
Subsystem of Marinobacter-adhaerens-HP15-LB (27410/course-materials), a genome-scale metabolic model of Marinobacter adhaerens HP15. It holds 11 reactions and 9 genes.
The model file names no subsystems; reactions are grouped by the subsystem or pathway that their identifiers have in BiGG, VMH, KEGG or MetaCyc, so a group may be only a fragment of its pathway.

- D-Glucose 6-phosphate + NADP+ <=> 6-phospho-D-glucono-1,5-lactone + H+ + NADPH in the cytosol. Glucose 6-phosphate dehydrogenase (EC 1.1.1.49), encoded by zwf.
- 6-phospho-D-glucono-1,5-lactone + H2O => 6-Phospho-D-gluconate + H+ in the cytosol. 6-phosphogluconolactonase (EC 3.1.1.31), encoded by pgl.
- 6-Phospho-D-gluconate => 2-Dehydro-3-deoxy-D-gluconate 6-phosphate + H2O in the cytosol. 6-phosphogluconate dehydratase (EC 4.2.1.12), encoded by edd.
- 2-Dehydro-3-deoxy-D-gluconate 6-phosphate => Glyceraldehyde 3-phosphate + Pyruvate in the cytosol. 2-dehydro-3-deoxy-phosphogluconate aldolase (EC 4.1.2.55), encoded by KQ249_RS15005.
- Glyceraldehyde 3-phosphate + Sedoheptulose 7-phosphate <=> D-Erythrose 4-phosphate + D-Fructose 6-phosphate in the cytosol. Transaldolase (EC 2.2.1.2), encoded by tal.
- D-Erythrose 4-phosphate + D-Xylulose 5-phosphate <=> D-Fructose 6-phosphate + Glyceraldehyde 3-phosphate in the cytosol. Transketolase (EC 2.2.1.1), encoded by tkt.
- Alpha-D-Ribose 5-phosphate + D-Xylulose 5-phosphate <=> Glyceraldehyde 3-phosphate + Sedoheptulose 7-phosphate in the cytosol. Transketolase (EC 2.2.1.1), encoded by tkt.
- D-Glucose 6-phosphate <=> Beta D glucose 6 phosphate in the cytosol. Glucose 6 phosphate isomerase (EC 5.3.1.9), encoded by pgi.
- NADP+ + Beta D glucose 6 phosphate => 6-phospho-D-glucono-1,5-lactone + H+ + NADPH in the cytosol. Beta-D-Glucose-6-phosphate NADP+ 1-oxoreductase (EC 1.1.1.49), encoded by zwf.
- Alpha-D-Ribose 5-phosphate <=> D-Ribulose 5-phosphate in the cytosol. Ribose-5-phosphate isomerase (EC 5.3.1.6), encoded by rpiA.
- D-Ribulose 5-phosphate <=> D-Xylulose 5-phosphate in the cytosol. Ribulose 5-phosphate 3-epimerase (EC 5.1.3.1), encoded by rpe.